1,4-dimethylbenzene degradation to 4-methylbenzoate in an organism or community that the file does not name
Subsystem of SRR22360817_bin.20 (ParkinsonLab/Chicken_microbiome), a genome-scale metabolic model of an organism or community that the file does not name. It holds 6 reactions and 2 genes.

1. 4-hydroxybenzaldehyde:NAD+ oxidoreductase (rxn00957_c0), EC 1.2.1.28
   H2O + NAD + p-Hydroxybenzaldehyde <=> 2 H+ + NADH + 4-Hydroxybenzoate  (cytosol)
   Genes: k141_149502_1_1389

2. Benzaldehyde:NAD+ oxidoreductase (rxn01032_c0), EC 1.2.1.29
   H2O + NAD + Benzaldehyde <=> 2 H+ + NADH + Benzoate  (cytosol)
   Genes: k141_149502_4_1392

3. p-Methylbenzaldehyde:NADP+ oxidoreductase (rxn03601_c0), EC 1.2.1.28
   H2O + NADP + p-Tolualdehyde <=> 2 H+ + NADPH + Toluate  (cytosol)
   Genes: k141_149502_1_1389

4. rxn03934 (rxn03934_c0), EC 1.2.1.28
   H2O + NADP + o-Tolualdehyde <=> 2 H+ + NADPH + o-Toluate  (cytosol)
   Genes: k141_149502_1_1389

5. rxn03935 (rxn03935_c0), EC 1.2.1.28
   H2O + NADP + m-Tolualdehyde <=> 2 H+ + NADPH + m-toluate  (cytosol)
   Genes: k141_149502_1_1389

6. 3-hydroxybenzaldehyde:NAD+ oxidoreductase (rxn07482_c0), EC 1.2.1.28
   H2O + NAD + 3-Hydroxybenzaldehyde <=> 2 H+ + NADH + 3-Hydroxybenzoate  (cytosol)
   Genes: k141_149502_1_1389

Genes: k141_149502_1_1389, k141_149502_4_1392